One subsystem of AGORA2 Streptococcus pneumoniae 2081685, a genome-scale metabolic model of Streptococcus pneumoniae 2081685, version 2.01: 123 reactions and 15 genes.

reaction | equation | compartment | EC | gene rule | PMID
14-methyl-hexa-decanoyl-ACP[acyl-carrier-protein] transferase | 14-methyl-hexa-decanoyl-ACP + CoA ⇌ acyl carrier protein + fa12coa,Anteiso-C17:0 CoA Anteisoheptadecanoyl-CoA | cytosol | 2.3.1.180 | AMCSP10_RS04385 | -
2-methylbutanoyl-CoA[acyl-carrier-protein] transferase | 2-methylbutanoyl-CoA(4-) + acyl carrier protein ⇌ 2-methylbutanoyl-ACP,2-methylbutyryl-ACP + CoA | cytosol | 2.3.1.180 | AMCSP10_RS04385 | -
12-methyl-tetra-decanoyl-ACP[acyl-carrier-protein] transferase | 12-methyl-tetra-decanoyl-ACP + CoA ⇌ acyl carrier protein + fa4coa,Anteiso-C15:0 CoA Anteisopentadecanoyl-CoA | cytosol | 2.3.1.180 | AMCSP10_RS04385 | -
2-methylpropionyl-CoA[acyl-carrier-protein] transferase | acyl carrier protein + isobutyryl-CoA(4-) ⇌ 2-methylpropionyl-ACP,isobutyryl-ACP + CoA | cytosol | 2.3.1.180 | AMCSP10_RS04385 | -
14-methyl-pentadecanoyl-ACP[acyl-carrier-protein] transferase | 14-methyl-pentadecanoyl-ACP + CoA ⇌ acyl carrier protein + fa6coa,Iso-C16:0 CoA Isohexadecanoyl-CoA | cytosol | 2.3.1.180 | AMCSP10_RS04385 | -
15-methyl-hexa-decanoyl-ACP[acyl-carrier-protein] transferase | 15-methyl-hexa-decanoyl-ACP + CoA ⇌ acyl carrier protein + fa11coa, Iso-C17:0 CoA Isoheptadecanoyl-CoA | cytosol | 2.3.1.180 | AMCSP10_RS04385 | -
13-methyl-tetra-decanoyl-ACP[acyl-carrier-protein] transferase | 13-methyl-tetra-decanoyl-ACP + CoA ⇌ acyl carrier protein + fa3coa,Iso-C15:0 CoA Isopentadecanoyl-CoA | cytosol | 2.3.1.180 | AMCSP10_RS04385 | -
12-methyl-tridecanoyl-ACP[acyl-carrier-protein] transferase | 12-methyl-tridecanoyl-ACP + CoA ⇌ acyl carrier protein + fa1coa,Iso-C14:0 CoA Isotetradecanoyl-CoA | cytosol | 2.3.1.180 | AMCSP10_RS04385 | -
3-methylbutanoyl-CoA[acyl-carrier-protein] transferase | acyl carrier protein + Isovaleryl-CoA ⇌ 3-methylbutanoyl-ACP,isovaleryl-ACP + CoA | cytosol | 2.3.1.180 | AMCSP10_RS04385 | -
hexadecanoyl-ACP[acyl-carrier-protein] transferase | CoA + Palmitoyl-ACP (n-C16:0ACP) ⇌ acyl carrier protein + Palmitoyl-CoA (n-C16:0CoA) | cytosol | 2.3.1.180 | AMCSP10_RS04385 | -
stearyl-ACP[acyl-carrier-protein] transferase | CoA + Octadecanoyl-ACP (n-C18:0ACP) ⇌ acyl carrier protein + Stearoyl-CoA (n-C18:0CoA) | cytosol | 2.3.1.180 | AMCSP10_RS04385 | -
tetradecanoyl-ACP[acyl-carrier-protein] transferase | CoA + Myristoyl-ACP (n-C14:0ACP) ⇌ acyl carrier protein + Tetradecanoyl-CoA (n-C14:0CoA) | cytosol | 2.3.1.180 | AMCSP10_RS04385 | -
myristoyl-1-acylglycerol-3-phosphate O-acyltransferase | 1-tetradecanoyl-sn-glycerol 3-phosphate + Tetradecanoyl-CoA (n-C14:0CoA) → CoA + 1,2-ditetradecanoyl-sn-glycerol 3-phosphate | cytosol | 2.3.1.51 | AMCSP10_RS10080 | -
CDP-diacylglycerol synthetase (n-C14:0) | CTP + H+ + 1,2-ditetradecanoyl-sn-glycerol 3-phosphate → CDP-1,2-ditetradecanoylglycerol + Diphosphate | cytosol | 2.7.7.41 | AMCSP10_RS03775 | -
Phosphatidylglycerol synthase (n-C14:0) | CDP-1,2-ditetradecanoylglycerol + Glycerol 3-phosphate → CMP + H+ + Phosphatidylglycerophosphate (ditetradecanoyl, n-C14:0) | cytosol | 2.7.8.5 | AMCSP10_RS13070 | -
phosphatidylglycerol phosphate phosphatase (n-C14:0) | H2O + Phosphatidylglycerophosphate (ditetradecanoyl, n-C14:0) → Phosphatidylglycerol (ditetradecanoyl, n-C14:0) + phosphate | cytosol | 3.1.3.27 | AMCSP10_RS11850 | -
myristoyl-cardiolipin synthase | 2 Phosphatidylglycerol (ditetradecanoyl, n-C14:0) ⇌ cardiolipin (tetratetradecanoyl, n-C14:0) + Glycerol | cytosol | 2.7.8.- | AMCSP10_RS03475 | -
palmitoyl-cardiolipin synthase | 2 Phosphatidylglycerol (dihexadecanoyl, n-C16:0) ⇌ cardiolipin (tetrahexadecanoyl, n-C16:0) + Glycerol | cytosol | 2.7.8.- | AMCSP10_RS03475 | -
stearoyl-cardiolipin synthase | 2 Phosphatidylglycerol (dioctadecanoyl, n-C18:0) ⇌ cardiolipin (tetraoctadecanoyl, n-C18:0) + Glycerol | cytosol | 2.7.8.- | AMCSP10_RS03475 | -
anteisopentadecanoyl-cardiolipin synthase | 2 Phosphatidylglycerol (12-methyl-tetradecanoyl, anteiso-C15) ⇌ cardiolipin (12-methyl-tetradecanoyl, anteiso-C15) + Glycerol | cytosol | 2.7.8.- | AMCSP10_RS03475 | -
anteisoheptadecanoyl-cardiolipin synthase | 2 Phosphatidylglycerol (14-methyl-hexadecanoyl, anteiso-C17) ⇌ cardiolipin (14-methyl-hexadecanoyl, anteiso-C17) + Glycerol | cytosol | 2.7.8.- | AMCSP10_RS03475 | -
isotetradecanoyl-cardiolipin synthase | 2 Phosphatidylglycerol (12-methyltridecanoyl, iso-C14) ⇌ cardiolipin (12-methyl-tridecanoyl, iso-C14) + Glycerol | cytosol | 2.7.8.- | AMCSP10_RS03475 | -
isopentadecanoyl-cardiolipin synthase | 2 Phosphatidylglycerol (13-methyltetradecanoyl, iso-C15) ⇌ cardiolipin (13-methyl-tetradecanoyl, iso-C15) + Glycerol | cytosol | 2.7.8.- | AMCSP10_RS03475 | -
isohexadecanoyl-cardiolipin synthase | 2 Phosphatidylglycerol (14-methylpentadecanoyl, iso-C16) ⇌ cardiolipin (14-methyl-pentadecanoyl, iso-C16) + Glycerol | cytosol | 2.7.8.- | AMCSP10_RS03475 | -
isoheptadecanoyl-cardiolipin synthase | 2 Phosphatidylglycerol (15-methyl-hexadecanoyl, iso-C17) ⇌ cardiolipin (15-methyl-hexadecanoyl, iso-C17) + Glycerol | cytosol | 2.7.8.- | AMCSP10_RS03475 | -
Glycerol dehydrogenase | Glycerol + NAD+ → glycerone + H+ + NADH | cytosol | 1.1.1.6 | AMCSP10_RS03740 | -
Glycerol Kinase | ATP + Glycerol → ADP + Glycerol 3-phosphate + H+ | cytosol | 2.7.1.30 | AMCSP10_RS12885 | -
glycerol-3-phosphate acyltransferase (C12:0) | Dodecanoyl-ACP (n-C12:0ACP) + Glycerol 3-phosphate → 1-acyl-sn-glycerol 3-phosphate(2-) + acyl carrier protein | cytosol | 2.3.1.15 | AMCSP10_RS07540 and AMCSP10_RS06190 | -
1-tetradecanoyl-sn-glycerol 3-phosphate O-acyltransferase (n-C12:0) | 1-acyl-sn-glycerol 3-phosphate(2-) + Dodecanoyl-ACP (n-C12:0ACP) → acyl carrier protein + 1,2-didodecanoyl-sn-glycerol 3-phosphate | cytosol | 2.3.1.51 | AMCSP10_RS10080 | -
CDP-diacylglycerol synthetase (n-C12:0) | CTP + H+ + 1,2-didodecanoyl-sn-glycerol 3-phosphate → CDP-1,2-didodecanoylglycerol + Diphosphate | cytosol | 2.7.7.41 | AMCSP10_RS03775 | -
Phosphatidylglycerol synthase (n-C12:0) | CDP-1,2-didodecanoylglycerol + Glycerol 3-phosphate → CMP + H+ + Phosphatidylglycerophosphate (didodecanoyl, n-C12:0) | cytosol | 2.7.8.5 | AMCSP10_RS13070 | -
phosphatidylglycerol phosphate phosphatase (n-C14:0) | H2O + Phosphatidylglycerophosphate (didodecanoyl, n-C12:0) → Phosphatidylglycerol (didodecanoyl, n-C12:0) + phosphate | cytosol | 3.1.3.27 | AMCSP10_RS11850 | -
glycerol-3-phosphate acyltransferase (C14:0) | Glycerol 3-phosphate + Myristoyl-ACP (n-C14:0ACP) → 1-tetradecanoyl-sn-glycerol 3-phosphate + acyl carrier protein | cytosol | 2.3.1.15 | AMCSP10_RS07540 and AMCSP10_RS06190 | -
1-tetradecanoyl-sn-glycerol 3-phosphate O-acyltransferase (n-C14:0) | 1-tetradecanoyl-sn-glycerol 3-phosphate + Myristoyl-ACP (n-C14:0ACP) → acyl carrier protein + 1,2-ditetradecanoyl-sn-glycerol 3-phosphate | cytosol | 2.3.1.51 | AMCSP10_RS10080 | -
glycerol-3-phosphate acyltransferase (C14:1) | Glycerol 3-phosphate + cis-tetradec-7-enoyl-[acyl-carrier protein] (n-C14:1) → 1-tetradec-7-enoyl-sn-glycerol 3-phosphate + acyl carrier protein | cytosol | 2.3.1.15 | AMCSP10_RS07540 and AMCSP10_RS06190 | -
1-tetradec-7-enoyl-sn-glycerol 3-phosphate O-acyltransferase (n-C14:1) | 1-tetradec-7-enoyl-sn-glycerol 3-phosphate + cis-tetradec-7-enoyl-[acyl-carrier protein] (n-C14:1) → acyl carrier protein + 1,2-ditetradec-7-enoyl-sn-glycerol 3-phosphate | cytosol | 2.3.1.51 | AMCSP10_RS10080 | -
CDP-diacylglycerol synthetase (n-C14:1) | CTP + H+ + 1,2-ditetradec-7-enoyl-sn-glycerol 3-phosphate → CDP-1,2-ditetradec-7-enoylglycerol + Diphosphate | cytosol | 2.7.7.41 | AMCSP10_RS03775 | -
Phosphatidylglycerol synthase (n-C14:1) | CDP-1,2-ditetradec-7-enoylglycerol + Glycerol 3-phosphate → CMP + H+ + Phosphatidylglycerophosphate (ditetradec-7-enoyl, n-C14:1) | cytosol | 2.7.8.5 | AMCSP10_RS13070 | -
phosphatidylglycerol phosphate phosphatase (n-C14:1) | H2O + Phosphatidylglycerophosphate (ditetradec-7-enoyl, n-C14:1) → Phosphatidylglycerol (ditetradec-7-enoyl, n-C14:1) + phosphate | cytosol | 3.1.3.27 | AMCSP10_RS11850 | -
glycerol-3-phosphate acyltransferase (C16:0) | Glycerol 3-phosphate + Palmitoyl-ACP (n-C16:0ACP) → 1-hexadecanoyl-sn-glycerol 3-phosphate + acyl carrier protein | cytosol | 2.3.1.15 | AMCSP10_RS06190 and AMCSP10_RS07540 | -
palmitoyl-1-acylglycerol-3-phosphate O-acyltransferase | 1-hexadecanoyl-sn-glycerol 3-phosphate + Palmitoyl-CoA (n-C16:0CoA) → CoA + 1,2-dihexadecanoyl-sn-glycerol 3-phosphate | cytosol | 2.3.1.51 | AMCSP10_RS10080 | -
CDP-diacylglycerol synthetase (n-C16:0) | CTP + H+ + 1,2-dihexadecanoyl-sn-glycerol 3-phosphate → CDP-1,2-dihexadecanoylglycerol + Diphosphate | cytosol | 2.7.7.41 | AMCSP10_RS03775 | -
Phosphatidylglycerol synthase (n-C16:0) | CDP-1,2-dihexadecanoylglycerol + Glycerol 3-phosphate → CMP + H+ + Phosphatidylglycerophosphate (dihexadecanoyl, n-C16:0) | cytosol | 2.7.8.5 | AMCSP10_RS13070 | -
phosphatidylglycerol phosphate phosphatase (n-C16:0) | H2O + Phosphatidylglycerophosphate (dihexadecanoyl, n-C16:0) → Phosphatidylglycerol (dihexadecanoyl, n-C16:0) + phosphate | cytosol | 3.1.3.27 | AMCSP10_RS11850 | -
1-hexadecanoyl-sn-glycerol 3-phosphate O-acyltransferase (n-C16:0) | 1-hexadecanoyl-sn-glycerol 3-phosphate + Palmitoyl-ACP (n-C16:0ACP) → acyl carrier protein + 1,2-dihexadecanoyl-sn-glycerol 3-phosphate | cytosol | 2.3.1.51 | AMCSP10_RS10080 | -
glycerol-3-phosphate acyltransferase (C16:1) | Glycerol 3-phosphate + cis-hexadec-9-enoyl-[acyl-carrier protein] (n-C16:1) → 1-hexadec-9-enoyl-sn-glycerol 3-phosphate + acyl carrier protein | cytosol | 2.3.1.15 | AMCSP10_RS06190 and AMCSP10_RS07540 | -
1-hexadec-7-enoyl-sn-glycerol 3-phosphate O-acyltransferase (n-C16:1) | 1-hexadec-9-enoyl-sn-glycerol 3-phosphate + cis-hexadec-9-enoyl-[acyl-carrier protein] (n-C16:1) → acyl carrier protein + 1,2-dihexadec-9-enoyl-sn-glycerol 3-phosphate | cytosol | 2.3.1.51 | AMCSP10_RS10080 | -
CDP-diacylglycerol synthetase (n-C16:1) | CTP + H+ + 1,2-dihexadec-9-enoyl-sn-glycerol 3-phosphate → CDP-1,2-dihexadec-9-enoylglycerol + Diphosphate | cytosol | 2.7.7.41 | AMCSP10_RS03775 | -
Phosphatidylglycerol synthase (n-C16:1) | CDP-1,2-dihexadec-9-enoylglycerol + Glycerol 3-phosphate → CMP + H+ + Phosphatidylglycerophosphate (dihexadec-9-enoyl, n-C16:1) | cytosol | 2.7.8.5 | AMCSP10_RS13070 | -
phosphatidylglycerol phosphate phosphatase (n-C16:1) | H2O + Phosphatidylglycerophosphate (dihexadec-9-enoyl, n-C16:1) → Phosphatidylglycerol (dihexadec-9-enoyl, n-C16:1) + phosphate | cytosol | 3.1.3.27 | AMCSP10_RS11850 | -
glycerol-3-phosphate acyltransferase (C18:0) | Glycerol 3-phosphate + Octadecanoyl-ACP (n-C18:0ACP) → 1-octadecanoyl-sn-glycerol 3-phosphate + acyl carrier protein | cytosol | 2.3.1.15 | AMCSP10_RS06190 and AMCSP10_RS07540 | -
stearoyl-1-acylglycerol-3-phosphate O-acyltransferase | 1-octadecanoyl-sn-glycerol 3-phosphate + Stearoyl-CoA (n-C18:0CoA) → CoA + 1,2-dioctadecanoyl-sn-glycerol 3-phosphate | cytosol | 2.3.1.51 | AMCSP10_RS10080 | -
CDP-diacylglycerol synthetase (n-C18:0) | CTP + H+ + 1,2-dioctadecanoyl-sn-glycerol 3-phosphate → CDP-1,2-dioctadecanoylglycerol + Diphosphate | cytosol | 2.7.7.41 | AMCSP10_RS03775 | -
Phosphatidylglycerol synthase (n-C18:0) | CDP-1,2-dioctadecanoylglycerol + Glycerol 3-phosphate → CMP + H+ + Phosphatidylglycerophosphate (dioctadecanoyl, n-C18:0) | cytosol | 2.7.8.5 | AMCSP10_RS13070 | -
phosphatidylglycerol phosphate phosphatase (n-C18:0) | H2O + Phosphatidylglycerophosphate (dioctadecanoyl, n-C18:0) → Phosphatidylglycerol (dioctadecanoyl, n-C18:0) + phosphate | cytosol | 3.1.3.27 | AMCSP10_RS11850 | -
Phosphatidylserine syntase (n-C18:0) | CDP-1,2-dioctadecanoylglycerol + L-serine → CMP + H+ + phosphatidylserine (dioctadecanoyl, n-C18:0) | cytosol | 2.7.8.8 | - | -
Phosphatidylserine decarboxylase (n-C18:0) | H+ + phosphatidylserine (dioctadecanoyl, n-C18:0) → CO2 + phosphatidylethanolamine (dioctadecanoyl, n-C18:0) | cytosol | 4.1.1.65 | - | -
Phosphatidate phosphatase (n-C18:0) | H2O + 1,2-dioctadecanoyl-sn-glycerol 3-phosphate → 1,2-Diacyl-sn-glycerol (dioctadecanoyl, n-C18:0) + phosphate | cytosol | 3.1.3.4 | - | -
diacylglycerol kinase (n-C18:0) | 1,2-Diacyl-sn-glycerol (dioctadecanoyl, n-C18:0) + ATP → ADP + H+ + 1,2-dioctadecanoyl-sn-glycerol 3-phosphate | cytosol | 2.7.1.107 | AMCSP10_RS06800 | -
1-octadecanoyl-sn-glycerol 3-phosphate O-acyltransferase (n-C18:0) | 1-octadecanoyl-sn-glycerol 3-phosphate + Octadecanoyl-ACP (n-C18:0ACP) → acyl carrier protein + 1,2-dioctadecanoyl-sn-glycerol 3-phosphate | cytosol | 2.3.1.51 | AMCSP10_RS10080 | -
glycerol-3-phosphate acyltransferase (C18:1) | Glycerol 3-phosphate + cis-octadec-11-enoyl-[acyl-carrier protein] (n-C18:1) → 1-octadec-11-enoyl-sn-glycerol 3-phosphate + acyl carrier protein | cytosol | 2.3.1.15 | AMCSP10_RS06190 and AMCSP10_RS07540 | -
1-octadec-7-enoyl-sn-glycerol 3-phosphate O-acyltransferase (n-C18:1) | 1-octadec-11-enoyl-sn-glycerol 3-phosphate + cis-octadec-11-enoyl-[acyl-carrier protein] (n-C18:1) → acyl carrier protein + 1,2-dioctadec-11-enoyl-sn-glycerol 3-phosphate | cytosol | 2.3.1.51 | AMCSP10_RS10080 | -
CDP-diacylglycerol synthetase (n-C18:1) | CTP + H+ + 1,2-dioctadec-11-enoyl-sn-glycerol 3-phosphate → CDP-1,2-dioctadec-11-enoylglycerol + Diphosphate | cytosol | 2.7.7.41 | AMCSP10_RS03775 | -
Phosphatidylglycerol synthase (n-C18:1) | CDP-1,2-dioctadec-11-enoylglycerol + Glycerol 3-phosphate → CMP + H+ + Phosphatidylglycerophosphate (dioctadec-11-enoyl, n-C18:1) | cytosol | 2.7.8.5 | AMCSP10_RS13070 | -
phosphatidylglycerol phosphate phosphatase (n-C18:1) | H2O + Phosphatidylglycerophosphate (dioctadec-11-enoyl, n-C18:1) → Phosphatidylglycerol (dioctadec-11-enoyl, n-C18:1) + phosphate | cytosol | 3.1.3.27 | AMCSP10_RS11850 | -
anteisopentadecanoyl-glycerol-3-phosphate O-acyltransferase | fa4coa,Anteiso-C15:0 CoA Anteisopentadecanoyl-CoA + Glycerol 3-phosphate + H+ → 1-anteisopentadecanoyl-sn-glycerol 3-phosphate (12-methyl-tetradecanoyl, anteiso-C15) + CoA | cytosol | 2.3.1.15 | AMCSP10_RS06190 and AMCSP10_RS07540 | -
anteisopentadecanoyl-1-acylglycerol-3-phosphate O-acyltransferase | 1-anteisopentadecanoyl-sn-glycerol 3-phosphate (12-methyl-tetradecanoyl, anteiso-C15) + fa4coa,Anteiso-C15:0 CoA Anteisopentadecanoyl-CoA → CoA + H+ + 1,2-dianteisopentadecanoyl-sn-glycerol 3-phosphate (12-methyl-tetradecanoyl, anteiso-C15) | cytosol | 2.3.1.51 | AMCSP10_RS10080 | -
anteisopentadecanoyl-phosphatidate cytidylyltransferase | CTP + H+ + 1,2-dianteisopentadecanoyl-sn-glycerol 3-phosphate (12-methyl-tetradecanoyl, anteiso-C15) → CDP-1,2-dianteisopentadecanoylglycerol (12-methyl-tetradecanoyl, anteiso-C15) + Diphosphate | cytosol | 2.7.7.41 | AMCSP10_RS03775 | -
anteisopentadecanoyl-CDPdiacylglycerolsn-glycerol-3-phosphate 3-phosphatidyltransferase | CDP-1,2-dianteisopentadecanoylglycerol (12-methyl-tetradecanoyl, anteiso-C15) + Glycerol 3-phosphate → CMP + H+ + Phosphatidylglycerophosphate (12-methyl-tetradecanoyl, anteiso-C15) | cytosol | 2.7.8.5 | AMCSP10_RS13070 | -
anteisopentadecanoyl-Phosphatidylglycerophosphate phosphohydrolase | H2O + Phosphatidylglycerophosphate (12-methyl-tetradecanoyl, anteiso-C15) → Phosphatidylglycerol (12-methyl-tetradecanoyl, anteiso-C15) + phosphate | cytosol | 3.1.3.27 | AMCSP10_RS11850 | -
anteisoheptadecanoyl-glycerol-3-phosphate O-acyltransferase | fa12coa,Anteiso-C17:0 CoA Anteisoheptadecanoyl-CoA + Glycerol 3-phosphate → 1-anteisoheptadecanoyl-sn-glycerol 3-phosphate (14-methyl-hexadecanoyl, anteiso-C17) + CoA | cytosol | 2.3.1.15 | AMCSP10_RS07540 and AMCSP10_RS06190 | -
anteisoheptadecanoyl-1-acylglycerol-3-phosphate O-acyltransferase | 1-anteisoheptadecanoyl-sn-glycerol 3-phosphate (14-methyl-hexadecanoyl, anteiso-C17) + fa12coa,Anteiso-C17:0 CoA Anteisoheptadecanoyl-CoA → CoA + 1,2-dianteisoheptadecanoyl-sn-glycerol 3-phosphate (14-methyl-hexadecanoyl, anteiso-C17) | cytosol | 2.3.1.51 | AMCSP10_RS10080 | -
anteisoheptadecanoyl-phosphatidate cytidylyltransferase | CTP + H+ + 1,2-dianteisoheptadecanoyl-sn-glycerol 3-phosphate (14-methyl-hexadecanoyl, anteiso-C17) → CDP-1,2-dianteisoheptadecanoylglycerol (14-methyl-hexadecanoyl, anteiso-C17) + Diphosphate | cytosol | 2.7.7.41 | AMCSP10_RS03775 | -
anteisoheptadecanoyl-CDPdiacylglycerolsn-glycerol-3-phosphate 3-phosphatidyltransferase | CDP-1,2-dianteisoheptadecanoylglycerol (14-methyl-hexadecanoyl, anteiso-C17) + Glycerol 3-phosphate → CMP + H+ + Phosphatidylglycerophosphate (14-methyl-hexadecanoyl, anteiso-C17) | cytosol | 2.7.8.5 | AMCSP10_RS13070 | -
anteisoheptadecanoyl-Phosphatidylglycerophosphate phosphohydrolase | H2O + Phosphatidylglycerophosphate (14-methyl-hexadecanoyl, anteiso-C17) → Phosphatidylglycerol (14-methyl-hexadecanoyl, anteiso-C17) + phosphate | cytosol | 3.1.3.27 | AMCSP10_RS11850 | -
anteisoheptadecanoyl-CDPdiacylglycerol-serine O-phosphatidyltransferase | CDP-1,2-dianteisoheptadecanoylglycerol (14-methyl-hexadecanoyl, anteiso-C17) + L-serine → CMP + H+ + Phosphatidylserine (14-methyl-hexadecanoyl, anteiso-C17) | cytosol | 2.7.8.8 | - | -
anteisoheptadecanoyl-phosphatidylserine decarboxylase | H+ + Phosphatidylserine (14-methyl-hexadecanoyl, anteiso-C17) → CO2 + Phosphatidylethanolamine (14-methyl-hexadecanoyl, anteiso-C17) | cytosol | 4.1.1.65 | - | -
anteisoheptadecanoyl-phosphatidic acid phosphatase | H2O + 1,2-dianteisoheptadecanoyl-sn-glycerol 3-phosphate (14-methyl-hexadecanoyl, anteiso-C17) → 1,2-Dianteisoheptadecanoyl-sn-glycerol + phosphate | cytosol | 3.1.3.4 | - | -
anteisoheptadecanoyl-UDP-glucosyltransferase (monoglucosyl) | 1,2-Dianteisoheptadecanoyl-sn-glycerol + UDPglucose ⇌ H+ + Monoglucosyl-1,2 dianteisoheptadecanoylglycerol + UDP | cytosol | - | - | -
anteisoheptadecanoyl-UDP-glucosyltransferase (diglucosyl) | Monoglucosyl-1,2 dianteisoheptadecanoylglycerol + UDPglucose ⇌ Diglucosyl-1,2 dianteisoheptadecanoylglycerol + H+ + UDP | cytosol | - | - | -
anteisoheptadecanoyl-Diacylglycerol kinase | 1,2-Dianteisoheptadecanoyl-sn-glycerol + ATP → ADP + H+ + 1,2-dianteisoheptadecanoyl-sn-glycerol 3-phosphate (14-methyl-hexadecanoyl, anteiso-C17) | cytosol | 2.7.1.107 | AMCSP10_RS06800 | -
isotetradecanoyl-glycerol-3-phosphate O-acyltransferase | Glycerol 3-phosphate + H+ + fa1coa,Iso-C14:0 CoA Isotetradecanoyl-CoA → 1-isotetradecanoyl-sn-glycerol 3-phosphate (12-methyl-tridecanoyl, iso-C14) + CoA | cytosol | 2.3.1.15 | AMCSP10_RS06190 and AMCSP10_RS07540 | -
isotetradecanoyl-1-acylglycerol-3-phosphate O-acyltransferase | 1-isotetradecanoyl-sn-glycerol 3-phosphate (12-methyl-tridecanoyl, iso-C14) + fa1coa,Iso-C14:0 CoA Isotetradecanoyl-CoA → CoA + H+ + 1,2-diisotetradecanoyl-sn-glycerol 3-phosphate (12-methyl-tridecanoyl, iso-C14) | cytosol | 2.3.1.51 | AMCSP10_RS10080 | -
isotetradecanoyl-phosphatidate cytidylyltransferase | CTP + H+ + 1,2-diisotetradecanoyl-sn-glycerol 3-phosphate (12-methyl-tridecanoyl, iso-C14) → CDP-1,2-diisotetradecanoylglycerol (12-methyl-tridecanoyl, iso-C14) + Diphosphate | cytosol | 2.7.7.41 | AMCSP10_RS03775 | -
isotetradecanoyl-CDPdiacylglycerolsn-glycerol-3-phosphate 3-phosphatidyltransferase | CDP-1,2-diisotetradecanoylglycerol (12-methyl-tridecanoyl, iso-C14) + Glycerol 3-phosphate → CMP + H+ + Phosphatidylglycerophosphate (12-methyltridecanoyl, iso-C14) | cytosol | 2.7.8.5 | AMCSP10_RS13070 | -
isotetradecanoyl-Phosphatidylglycerophosphate phosphohydrolase | H2O + Phosphatidylglycerophosphate (12-methyltridecanoyl, iso-C14) → Phosphatidylglycerol (12-methyltridecanoyl, iso-C14) + phosphate | cytosol | 3.1.3.27 | AMCSP10_RS11850 | -
isopentadecanoyl-glycerol-3-phosphate O-acyltransferase | Glycerol 3-phosphate + H+ + fa3coa,Iso-C15:0 CoA Isopentadecanoyl-CoA → 1-isopentadecanoyl-sn-glycerol 3-phosphate (13-methyl-tetradecanoyl, iso-C15) + CoA | cytosol | 2.3.1.15 | AMCSP10_RS06190 and AMCSP10_RS07540 | -
isopentadecanoyl-1-acylglycerol-3-phosphate O-acyltransferase | 1-isopentadecanoyl-sn-glycerol 3-phosphate (13-methyl-tetradecanoyl, iso-C15) + fa3coa,Iso-C15:0 CoA Isopentadecanoyl-CoA → CoA + H+ + 1,2-diisopentadecanoyl-sn-glycerol 3-phosphate (13-methyl-tetradecanoyl, iso-C15) | cytosol | 2.3.1.51 | AMCSP10_RS10080 | -
isopentadecanoyl-phosphatidate cytidylyltransferase | CTP + H+ + 1,2-diisopentadecanoyl-sn-glycerol 3-phosphate (13-methyl-tetradecanoyl, iso-C15) → CDP-1,2-diisopentadecanoylglycerol (13-methyl-tetradecanoyl, iso-C15) + Diphosphate | cytosol | 2.7.7.41 | AMCSP10_RS03775 | -
isopentadecanoyl-CDPdiacylglycerolsn-glycerol-3-phosphate 3-phosphatidyltransferase | CDP-1,2-diisopentadecanoylglycerol (13-methyl-tetradecanoyl, iso-C15) + Glycerol 3-phosphate → CMP + H+ + Phosphatidylglycerophosphate (13-methyltetradecanoyl, iso-C15) | cytosol | 2.7.8.5 | AMCSP10_RS13070 | -
isopentadecanoyl-Phosphatidylglycerophosphate phosphohydrolase | H2O + Phosphatidylglycerophosphate (13-methyltetradecanoyl, iso-C15) → Phosphatidylglycerol (13-methyltetradecanoyl, iso-C15) + phosphate | cytosol | 3.1.3.27 | AMCSP10_RS11850 | -
isohexadecanoyl-glycerol-3-phosphate O-acyltransferase | Glycerol 3-phosphate + H+ + fa6coa,Iso-C16:0 CoA Isohexadecanoyl-CoA → 1-isohexadecanoyl-sn-glycerol 3-phosphate (14-methyl-pentadecanoyl, iso-C16) + CoA | cytosol | 2.3.1.15 | AMCSP10_RS06190 and AMCSP10_RS07540 | -
isohexadecanoyl-1-acylglycerol-3-phosphate O-acyltransferase | 1-isohexadecanoyl-sn-glycerol 3-phosphate (14-methyl-pentadecanoyl, iso-C16) + fa6coa,Iso-C16:0 CoA Isohexadecanoyl-CoA → CoA + H+ + 1,2-diisohexadecanoyl-sn-glycerol 3-phosphate (14-methyl-pentadecanoyl, iso-C16) | cytosol | 2.3.1.51 | AMCSP10_RS10080 | -
isohexadecanoyl-phosphatidate cytidylyltransferase | CTP + H+ + 1,2-diisohexadecanoyl-sn-glycerol 3-phosphate (14-methyl-pentadecanoyl, iso-C16) → CDP-1,2-diisohexadecanoylglycerol (14-methyl-pentadecanoyl, iso-C16) + Diphosphate | cytosol | 2.7.7.41 | AMCSP10_RS03775 | -
isohexadecanoyl-CDPdiacylglycerolsn-glycerol-3-phosphate 3-phosphatidyltransferase | CDP-1,2-diisohexadecanoylglycerol (14-methyl-pentadecanoyl, iso-C16) + Glycerol 3-phosphate → CMP + H+ + Phosphatidylglycerophosphate (14-methylpentadecanoyl, iso-C16) | cytosol | 2.7.8.5 | AMCSP10_RS13070 | -
isohexadecanoyl-Phosphatidylglycerophosphate phosphohydrolase | H2O + Phosphatidylglycerophosphate (14-methylpentadecanoyl, iso-C16) → Phosphatidylglycerol (14-methylpentadecanoyl, iso-C16) + phosphate | cytosol | 3.1.3.27 | AMCSP10_RS11850 | -
isoheptadecanoyl-glycerol-3-phosphate O-acyltransferase | Glycerol 3-phosphate + fa11coa, Iso-C17:0 CoA Isoheptadecanoyl-CoA → 1-isoheptadecanoyl-sn-glycerol 3-phosphate (15-methyl-hexadecanoyl, iso-C17) + CoA | cytosol | 2.3.1.15 | AMCSP10_RS07540 and AMCSP10_RS06190 | -
isoheptadecanoyl-1-acylglycerol-3-phosphate O-acyltransferase | 1-isoheptadecanoyl-sn-glycerol 3-phosphate (15-methyl-hexadecanoyl, iso-C17) + fa11coa, Iso-C17:0 CoA Isoheptadecanoyl-CoA → CoA + 1,2-diisoheptadecanoyl-sn-glycerol 3-phosphate (15-methyl-hexadecanoyl, iso-C17) | cytosol | 2.3.1.51 | AMCSP10_RS10080 | -
isoheptadecanoyl-phosphatidate cytidylyltransferase | CTP + H+ + 1,2-diisoheptadecanoyl-sn-glycerol 3-phosphate (15-methyl-hexadecanoyl, iso-C17) → CDP-1,2-diisoheptadecanoylglycerol (15-methyl-hexadecanoyl, iso-C17) + Diphosphate | cytosol | 2.7.7.41 | AMCSP10_RS03775 | -
isoheptadecanoyl-CDPdiacylglycerolsn-glycerol-3-phosphate 3-phosphatidyltransferase | CDP-1,2-diisoheptadecanoylglycerol (15-methyl-hexadecanoyl, iso-C17) + Glycerol 3-phosphate → CMP + H+ + Phosphatidylglycerophosphate (15-methyl-hexadecanoyl, iso-C17) | cytosol | 2.7.8.5 | AMCSP10_RS13070 | -
isoheptadecanoyl-Phosphatidylglycerophosphate phosphohydrolase | H2O + Phosphatidylglycerophosphate (15-methyl-hexadecanoyl, iso-C17) → Phosphatidylglycerol (15-methyl-hexadecanoyl, iso-C17) + phosphate | cytosol | 3.1.3.27 | AMCSP10_RS11850 | -
isoheptadecanoyl-CDPdiacylglycerol-serine O-phosphatidyltransferase | CDP-1,2-diisoheptadecanoylglycerol (15-methyl-hexadecanoyl, iso-C17) + L-serine → CMP + H+ + Phosphatidylserine (15-methyl-hexadecanoyl, iso-C17) | cytosol | 2.7.8.8 | - | -
isoheptadecanoyl-phosphatidylserine decarboxylase | H+ + Phosphatidylserine (15-methyl-hexadecanoyl, iso-C17) → CO2 + Phosphatidylethanolamine (15-methyl-hexadecanoyl, iso-C17) | cytosol | 4.1.1.65 | - | -
isoheptadecanoyl-phosphatidic acid phosphatase | H2O + 1,2-diisoheptadecanoyl-sn-glycerol 3-phosphate (15-methyl-hexadecanoyl, iso-C17) → 1,2-Diisoheptadecanoyl-sn-glycerol + phosphate | cytosol | 3.1.3.4 | - | -
isoheptadecanoyl-Diacylglycerol kinase | 1,2-Diisoheptadecanoyl-sn-glycerol + ATP → ADP + H+ + 1,2-diisoheptadecanoyl-sn-glycerol 3-phosphate (15-methyl-hexadecanoyl, iso-C17) | cytosol | 2.7.1.107 | AMCSP10_RS06800 | -
glycerol-3-phosphate cytidylyltransferase | CTP + Glycerol 3-phosphate + H+ → CDPglycerol + Diphosphate | cytosol | 2.7.7.39 | - | -
Glycerol-3-Phosphate Dehydrogenase (NAD) | Glycerol 3-phosphate + NAD+ ⇌ Dihydroxyacetone phosphate + H+ + NADH | cytosol | 1.1.1.94 | AMCSP10_RS12460 | -
glycerol-3-phosphate dehydrogenase (NADP) | Glycerol 3-phosphate + NADP+ → Dihydroxyacetone phosphate + H+ + NADPH | cytosol | 1.1.1.94 | AMCSP10_RS12460 | -
glycerol 3 phosphate oxidase | Glycerol 3-phosphate + O2 → Dihydroxyacetone phosphate + Hydrogen peroxide | cytosol | 1.1.3.21 | AMCSP10_RS12880 | -
apolipoprotein N acyl transferase | Acetyl-CoA + H2O + 2,3,4,5-Tetrahydrodipicolinate ⇌ N Acetyl L 2 amino 6 oxopimelate + CoA | cytosol | 2.3.1.- | 914138.3.915.peg | -
diacylglycerol kinase (n-C12:0) | 1,2-Diacyl-sn-glycerol (didodecanoyl, n-C12:0) + ATP → ADP + H+ + 1,2-didodecanoyl-sn-glycerol 3-phosphate | cytosol | 2.7.1.107 | AMCSP10_RS06800 | -
diacylglycerol kinase (n-C14:0) | 1,2-Diacyl-sn-glycerol (ditetradecanoyl, n-C14:0) + ATP → ADP + H+ + 1,2-ditetradecanoyl-sn-glycerol 3-phosphate | cytosol | 2.7.1.107 | AMCSP10_RS06800 | -
diacylglycerol kinase (n-C14:1) | 1,2-Diacyl-sn-glycerol (ditetradec-7-enoyl, n-C14:1) + ATP → ADP + H+ + 1,2-ditetradec-7-enoyl-sn-glycerol 3-phosphate | cytosol | 2.7.1.107 | AMCSP10_RS06800 | -
diacylglycerol kinase (n-C16:0) | 1,2-Diacyl-sn-glycerol (dihexadecanoyl, n-C16:0) + ATP → ADP + H+ + 1,2-dihexadecanoyl-sn-glycerol 3-phosphate | cytosol | 2.7.1.107 | AMCSP10_RS06800 | -
diacylglycerol kinase (n-C16:1) | 1,2-Diacyl-sn-glycerol (dihexadec-9-enoyl, n-C16:1) + ATP → ADP + H+ + 1,2-dihexadec-9-enoyl-sn-glycerol 3-phosphate | cytosol | 2.7.1.107 | AMCSP10_RS06800 | -
diacylglycerol kinase (n-C18:1) | 1,2-Diacyl-sn-glycerol (dioctadec-11-enoyl, n-C18:1) + ATP → ADP + H+ + 1,2-dioctadec-11-enoyl-sn-glycerol 3-phosphate | cytosol | 2.7.1.107 | AMCSP10_RS06800 | -
Glycerophosphodiester Phosphodiesterase (Glycerophosphocholine) | sn-Glycero-3-phosphocholine + H2O → Choline + Glycerol 3-phosphate + H+ | cytosol | 3.1.4.2, 3.1.4.46 | AMCSP10_RS06930 | -
Glycerophosphodiester phosphodiesterase (Glycerophosphoethanolamine) | sn-Glycero-3-phosphoethanolamine + H2O → Ethanolamine + Glycerol 3-phosphate + H+ | cytosol | 3.1.4.46 | AMCSP10_RS06930 | -
Glycerophosphodiester phosphodiesterase (Glycerophosphoglycerol) | Glycerophosphoglycerol + H2O → Glycerol 3-phosphate + Glycerol + H+ | cytosol | 3.1.4.46 | AMCSP10_RS06930 | -
anteisopentadecanoyl-Diacylglycerol kinase | 1,2-Dianteisopentadecanoyl-sn-glycerol + ATP → ADP + H+ + 1,2-dianteisopentadecanoyl-sn-glycerol 3-phosphate (12-methyl-tetradecanoyl, anteiso-C15) | cytosol | 2.7.1.107 | AMCSP10_RS06800 | -
isohexadecanoyl-Diacylglycerol kinase | 1,2-Diisohexadecanoyl-sn-glycerol + ATP → ADP + H+ + 1,2-diisohexadecanoyl-sn-glycerol 3-phosphate (14-methyl-pentadecanoyl, iso-C16) | cytosol | 2.7.1.107 | AMCSP10_RS06800 | -
isopentadecanoyl-Diacylglycerol kinase | 1,2-Diisopentadecanoyl-sn-glycerol + ATP → ADP + H+ + 1,2-diisopentadecanoyl-sn-glycerol 3-phosphate (13-methyl-tetradecanoyl, iso-C15) | cytosol | 2.7.1.107 | AMCSP10_RS06800 | -
isotetradecanoyl-Diacylglycerol kinase | 1,2-Diisotetradecanoyl-sn-glycerol + ATP → ADP + H+ + 1,2-diisotetradecanoyl-sn-glycerol 3-phosphate (12-methyl-tridecanoyl, iso-C14) | cytosol | 2.7.1.107 | AMCSP10_RS06800 | -

Genes: AMCSP10_RS04385, AMCSP10_RS10080, 914138.3.915.peg, AMCSP10_RS03475, AMCSP10_RS06800, AMCSP10_RS03775, AMCSP10_RS07540, AMCSP10_RS06190, AMCSP10_RS12460, AMCSP10_RS12880, AMCSP10_RS03740, AMCSP10_RS12885, AMCSP10_RS06930, AMCSP10_RS11850, AMCSP10_RS13070

Subsystem: Glycerophospholipid metabolism